Cardiolipin Biosynthesis CL(12:0/14:1(11Z)/20:0/20:1(11Z)) (PW006527)

Organism: Saccharomyces cerevisiae S288C
Source: YMDB

Reactions of these enzymes among the pathway's metabolites:
1. PA(12:0/14:1(11Z)) + Hydrogen Ion + Cytidine triphosphate => Pyrophosphate + CDP-DG(12:0/14:1(11Z)); enzyme: Phosphatidate cytidylyltransferase (CDS1), Phosphatidate cytidylyltransferase, mitochondrial (TAM41)
2. CDP-DG(12:0/14:1(11Z)) + Glycerol 3-phosphate => PGP(16:0/16:0) + Hydrogen Ion + Cytidine monophosphate; enzyme: CDP-diacylglycerol--glycerol-3-phosphate 3-phosphatidyltransferase (PGS1)
3. PGP(16:0/16:0) + water => phosphate + PG(16:0/16:0); enzyme: Phosphatidylglycerophosphatase GEP4, mitochondrial (GEP4)
4. PG(16:0/16:0) + CDP-DG(20:0/20:1(11Z)) => Cytidine monophosphate + Hydrogen Ion + CL(12:0/14:1(11Z)/20:0/20:1(11Z)); enzyme: Cardiolipin synthase (CRD1)
5. CL(12:0/14:1(11Z)/20:0/20:1(11Z)) => 1-MLCL(0:0/16:0/16:0/16:0); enzyme: Cld1p (N1P9W4)
6. 2-MLCL(16:0/16:0/16:0/0:0) => CL(12:0/14:1(11Z)/20:0/20:1(11Z)); enzyme: Taz1p (N1NWI7)

Proteins:
Probable 1-acyl-sn-glycerol-3-phosphate acyltransferase (SLC1, YDL052C, P33333); Glycerol-3-phosphate O-acyltransferase 1 (GPT1, YBL011W, P32784); Glycerol-3-phosphate O-acyltransferase 2 (GPT2, YKR067W, P36148); Lysophospholipid acyltransferase (ALE1, YOR175C, Q08548); CDP-diacylglycerol--glycerol-3-phosphate 3-phosphatidyltransferase (PGS1, YCL004W, P25578); Phosphatidate cytidylyltransferase (CDS1, YBR029C, P38221); Cardiolipin synthase (CRD1, YDL142C, Q07560); Lipase 5 (TGL5, YOR081C, Q12043); Lipase 4 (TGL4, YKR089C, P36165); Phosphatidylglycerophosphatase GEP4, mitochondrial (GEP4, YHR100C, P38812); Taz1p (N1NWI7); Cld1p (N1P9W4); Mitochondrial distribution and morphology protein 35 (MDM35, YKL053C-A, O60200); Mitochondrial distribution and morphology protein 10 (MDM10, YAL010C, P18409); Maintenance of mitochondrial morphology protein 1 (MMM1, YLL006W, P41800); Mitochondrial distribution and morphology protein 34 (MDM34, YGL219C, P53083); Phosphatidate cytidylyltransferase, mitochondrial (TAM41, YGR046W, P53230); Protein UPS1, mitochondrial (UPS1, YLR193C, Q05776); Lysophosphatidic acid:oleoyl-CoA acyltransferase 1 (LOA1, YPR139C, Q06508); Mitochondrial distribution and morphology protein 12 (MDM12, YOL009C, Q92328)

Metabolites:
Coenzyme A; Glycerol 3-phosphate; Pyrophosphate; LPA(16:0/0:0); Cytidine triphosphate; Palmityl-CoA; Dihydroxyacetone phosphate; Cytidine monophosphate; NADPH; NADP; hexadec-2-enoyl-CoA; palmitoyl-CoA; hydron; water; phosphate; PA(16:0/16:1(9Z)); CL(12:0/14:1(11Z)/20:0/20:1(11Z)); 1-MLCL(0:0/16:0/16:0/16:0); 2-MLCL(16:0/16:0/16:0/0:0); CDP-DG(12:0/14:1(11Z)); CDP-DG(20:0/20:1(11Z)); PA(12:0/14:1(11Z)); PGP(16:0/16:0); PG(16:0/16:0); Glycerone phosphate